One subsystem of 272633.4 (emmamglass/ProbioticsAndWomensHealth), a genome-scale metabolic model of Malacoplasma penetrans HF-2: 6 reactions and 5 genes.
The model file names no subsystems; reactions are grouped by the subsystem or pathway that their identifiers have in BiGG, VMH, KEGG or MetaCyc, so a group may be only a fragment of its pathway.
Gene identifiers with a prefix, such as mpe:MYPE2730, appear to be sequence matches in KEGG and can belong to other species.

1. 5,10-Methylenetetrahydrofolate:glycine hydroxymethyltransferase, EC 2.1.2.1
   L-Serine + Tetrahydrofolate <-> H2O + Glycine + 5-10-Methylenetetrahydrofolate  (cytosol)
   Genes: mpe:MYPE2730

2. dihydrolipoylprotein:NAD+ oxidoreductase, EC 1.8.1.4
   Dihydrolipolprotein + NAD <-> Lipoylprotein + NADH + H+  (cytosol)
   Genes: mpe:MYPE5110

3. Creatine amidinohydrolase, EC 3.5.3.3
   Creatine + H2O -> Urea + Sarcosine  (cytosol)
   Genes: pub:SAR11_0687 or mamo:A6B35_32655

4. Aspartate Kinase, EC 2.7.2.4
   ATP + L-Aspartate <-> ADP + 4-Phospho-L-aspartate  (cytosol)

5. Aspartate-Semialdehyde Dehydrogenase, EC 1.2.1.11
   4-Phospho-L-aspartate + NADPH + H+ <-> L-Aspartate4-semialdehyde + NADP + Phosphate  (cytosol)
   Genes: kci:CKCE_0405

6. L-Serine Hydro-Lyase (Adding Hydrogen Sulfide, L-Cysteine-Forming), EC 4.2.1.22
   L-Serine + H+ + H2S <-> H2O + L-Cysteine  (cytosol)

Genes: mpe:MYPE2730, mpe:MYPE5110, pub:SAR11_0687, mamo:A6B35_32655, kci:CKCE_0405

Subsystem: Glycine, serine and threonine metabolism